One subsystem of Shewanella_baltica_S32_bc27_testmultiplegenomes (TheMEMOLab/SalmonMicrobialGenomeAtlas_SMGA), a genome-scale metabolic model of Shewanella baltica: 18 reactions and 20 genes.
The model file names no subsystems; reactions are grouped by the subsystem or pathway that their identifiers have in BiGG, VMH, KEGG or MetaCyc, so a group may be only a fragment of its pathway.

1. L tyrosine 2 oxoglutarate aminotransferase, EC 2.6.1.1, 2.6.1.5, 2.6.1.57
   2-Oxoglutarate + L-Tyrosine <-> L-Glutamate + 3-(4-Hydroxyphenyl)pyruvate  (cytosol)
   Genes: Shewanella_baltica_S32_bc27__testmultiplegenomes.RAST.CDS.2139 or Shewanella_baltica_S32_bc27__testmultiplegenomes.RAST.CDS.2139 or (Shewanella_baltica_S32_bc27__testmultiplegenomes.RAST.CDS.983 or Shewanella_baltica_S32_bc27__testmultiplegenomes.RAST.CDS.2475 or Shewanella_baltica_S32_bc27__testmultiplegenomes.RAST.CDS.2139 or Shewanella_baltica_S32_bc27__testmultiplegenomes.RAST.CDS.2376) or Shewanella_baltica_S32_bc27__testmultiplegenomes.RAST.CDS.2523

2. 4 Hydroxyphenylpyruvate oxygen oxidoreductase hydroxylating decarboxylating, EC 1.13.11.27
   O2 + 3-(4-Hydroxyphenyl)pyruvate -> CO2 + Homogentisate  (cytosol)
   Genes: Shewanella_baltica_S32_bc27__testmultiplegenomes.RAST.CDS.2727

3. chorismate pyruvate lyase 4 hydroxybenzoate forming, EC 4.1.3.40
   Chorismate -> Pyruvate + 4-Hydroxybenzoate  (cytosol)
   Genes: Shewanella_baltica_S32_bc27__testmultiplegenomes.RAST.CDS.135

4. all trans octaprenyl diphosphate 4 hydroxybenzoate 3 octaprenyltransferase, EC 2.5.1.-, 2.5.1.39
   4-Hydroxybenzoate + All-trans-Octaprenyl diphosphate -> H+ + Diphosphate + 3-Octaprenyl-4-hydroxybenzoate  (cytosol)
   Genes: Shewanella_baltica_S32_bc27__testmultiplegenomes.RAST.CDS.475

5. 3 octaprenyl 4 hydroxybenzoate carboxy lyase, EC 4.1.1.-
   H+ + 3-Octaprenyl-4-hydroxybenzoate -> CO2 + 2-Octaprenylphenol  (cytosol)
   Genes: Shewanella_baltica_S32_bc27__testmultiplegenomes.RAST.CDS.491

6. R04987, EC 1.14.13.-
   H+ + O2 + Nicotinamide adenine dinucleotide phosphate - reduced + 2-Octaprenylphenol -> H2O + Nicotinamide adenine dinucleotide phosphate + 2-Octaprenyl-6-hydroxyphenol  (cytosol)
   Genes: Shewanella_baltica_S32_bc27__testmultiplegenomes.RAST.CDS.685

7. S adenosyl L methionine 3 all trans octaprenylbenzene 1 2 diol 2 O methyltransferase, EC 2.1.1.222
   S-Adenosyl-L-methionine + 2-Octaprenyl-6-hydroxyphenol <-> H+ + S-Adenosyl-L-homocysteine + 2-Octaprenyl-6-methoxyphenol  (cytosol)
   Genes: Shewanella_baltica_S32_bc27__testmultiplegenomes.RAST.CDS.2383 or Shewanella_baltica_S32_bc27__testmultiplegenomes.RAST.CDS.2383

8. R04989, EC 1.14.13.-
   O2 + Nicotinamide adenine dinucleotide phosphate - reduced + 2-Octaprenyl-6-methoxyphenol -> H2O + H+ + Nicotinamide adenine dinucleotide phosphate + 2-Octaprenyl-6-methoxy-1,4-benzoquinone  (cytosol)
   Genes: Shewanella_baltica_S32_bc27__testmultiplegenomes.RAST.CDS.684

9. R_rxn03397, EC 2.1.1.201
   S-Adenosyl-L-methionine + 2-Octaprenyl-6-methoxy-1,4-benzoquinone -> H+ + S-Adenosyl-L-homocysteine + 2-Octaprenyl-3-methyl-6-methoxy-1,4-benzoquinone  (cytosol)
   Genes: Shewanella_baltica_S32_bc27__testmultiplegenomes.RAST.CDS.4006

10. 2 Octaprenyl 3 methyl 6 methoxy 1 4 benzoquinone NADPH2 oxygen oxidoreductase, EC 1.14.13.-
   H+ + O2 + Nicotinamide adenine dinucleotide phosphate - reduced + 2-Octaprenyl-3-methyl-6-methoxy-1,4-benzoquinone -> H2O + Nicotinamide adenine dinucleotide phosphate + ocmhmxbq  (cytosol)
   Genes: Shewanella_baltica_S32_bc27__testmultiplegenomes.RAST.CDS.3448

11. R05614, EC 2.1.1.64
   S-Adenosyl-L-methionine + ocmhmxbq <-> H+ + S-Adenosyl-L-homocysteine + Ubiquinone-8  (cytosol)
   Genes: Shewanella_baltica_S32_bc27__testmultiplegenomes.RAST.CDS.2383 or Shewanella_baltica_S32_bc27__testmultiplegenomes.RAST.CDS.2383

12. solanesyl diphosphate 4 hydroxybenzoate nonaprenyltransferase, EC 2.5.1.39
   4-Hydroxybenzoate + atnodp -> H+ + Diphosphate + nprnlhb  (cytosol)
   Genes: Shewanella_baltica_S32_bc27__testmultiplegenomes.RAST.CDS.475

13. chorismate hydroxymutase, EC 5.4.4.2, 5.4.99.6
   Chorismate <-> Isochorismate  (cytosol)
   Genes: Shewanella_baltica_S32_bc27__testmultiplegenomes.RAST.CDS.4415

14. 2 succinyl 5 enolpyruvyl 6 hydroxy 3 cyclohexene 1 carboxylate synthase, EC 2.2.1.9
   H+ + 2-Oxoglutarate + Isochorismate -> CO2 + 2s5epchc  (cytosol)
   Genes: Shewanella_baltica_S32_bc27__testmultiplegenomes.RAST.CDS.4263

15. 2 succinyl 6 hydroxy 2 4 cyclohexadiene 1 carboxylate synthase, EC 4.2.99.20
   2s5epchc -> Pyruvate + 2-Succinyl-6-hydroxy-2,4-cyclohexadiene-1-carboxylate  (cytosol)
   Genes: Shewanella_baltica_S32_bc27__testmultiplegenomes.RAST.CDS.4264

16. 1R 6R 6 hydroxy 2 succinylcyclohexa 2 4 diene 1 carboxylate hydrolyase 2 succinylbenzoate forming, EC 4.2.1.113
   2-Succinyl-6-hydroxy-2,4-cyclohexadiene-1-carboxylate -> H2O + O-Succinylbenzoate  (cytosol)
   Genes: Shewanella_baltica_S32_bc27__testmultiplegenomes.RAST.CDS.4265

17. O Succinylbenzoate CoA ligase AMP forming, EC 6.2.1.26
   ATP + Coenzyme A + O-Succinylbenzoate -> H+ + Diphosphate + AMP + O-Succinylbenzoyl-CoA  (cytosol)
   Genes: Shewanella_baltica_S32_bc27__testmultiplegenomes.RAST.CDS.4266

18. 4 2 carboxyphenyl 4 oxobutanoyl CoA dehydratase cyclizing, EC 4.1.3.36
   H+ + O-Succinylbenzoyl-CoA -> H2O + dhnacoa  (cytosol)
   Genes: Shewanella_baltica_S32_bc27__testmultiplegenomes.RAST.CDS.4464

Genes: Shewanella_baltica_S32_bc27__testmultiplegenomes.RAST.CDS.2139, Shewanella_baltica_S32_bc27__testmultiplegenomes.RAST.CDS.983, Shewanella_baltica_S32_bc27__testmultiplegenomes.RAST.CDS.2475, Shewanella_baltica_S32_bc27__testmultiplegenomes.RAST.CDS.2376, Shewanella_baltica_S32_bc27__testmultiplegenomes.RAST.CDS.2523, Shewanella_baltica_S32_bc27__testmultiplegenomes.RAST.CDS.135, Shewanella_baltica_S32_bc27__testmultiplegenomes.RAST.CDS.4415, Shewanella_baltica_S32_bc27__testmultiplegenomes.RAST.CDS.2727, Shewanella_baltica_S32_bc27__testmultiplegenomes.RAST.CDS.4266, Shewanella_baltica_S32_bc27__testmultiplegenomes.RAST.CDS.4265, Shewanella_baltica_S32_bc27__testmultiplegenomes.RAST.CDS.491, Shewanella_baltica_S32_bc27__testmultiplegenomes.RAST.CDS.685, Shewanella_baltica_S32_bc27__testmultiplegenomes.RAST.CDS.2383, Shewanella_baltica_S32_bc27__testmultiplegenomes.RAST.CDS.684, Shewanella_baltica_S32_bc27__testmultiplegenomes.RAST.CDS.4006, Shewanella_baltica_S32_bc27__testmultiplegenomes.RAST.CDS.475, Shewanella_baltica_S32_bc27__testmultiplegenomes.RAST.CDS.3448, Shewanella_baltica_S32_bc27__testmultiplegenomes.RAST.CDS.4464, Shewanella_baltica_S32_bc27__testmultiplegenomes.RAST.CDS.4263, Shewanella_baltica_S32_bc27__testmultiplegenomes.RAST.CDS.4264

Subsystem: Ubiquinone and other terpenoid-quinone biosynthesis